Threonine and Lysine Metabolism in an organism or community that the file does not name
Subsystem of ModelinRefCondition_ahdt (SystemsBioinformatics/cbmpy), a genome-scale metabolic model of an organism or community that the file does not name. It holds 10 reactions.
The model file names no subsystems; reactions are grouped by the subsystem or pathway that their identifiers have in BiGG, VMH, KEGG or MetaCyc, so a group may be only a fragment of its pathway.

1. homoserine kinase (HSK), EC 2.7.1.39
   ATP + L-Homoserine → ADP + H+ + O-Phospho-L-homoserine  (cytosol)

2. threonine synthase (THRS), EC 4.2.3.1
   H2O + O-Phospho-L-homoserine → Phosphate + L-Threonine  (cytosol)

3. succinyl-diaminopimelate desuccinylase (SDPDS), EC 3.5.1.18
   H2O + N-Succinyl-LL-2,6-diaminoheptanedioate → LL-2,6-Diaminoheptanedioate + Succinate  (cytosol)

4. diaminopimelate epimerase (DAPE), EC 5.1.1.7
   LL-2,6-Diaminoheptanedioate ⇌ meso-2,6-Diaminoheptanedioate  (cytosol)

5. diaminopimelate decarboxylase (DAPDC), EC 4.1.1.20
   H+ + meso-2,6-Diaminoheptanedioate → CO2 + L-Lysine  (cytosol)

6. lysine decarboxylase (LYSDC), EC 4.1.1.18
   H+ + L-Lysine → CO2 + 1,5-Diaminopentane  (cytosol)

7. succinyldiaminopimelate transaminase (SDPTA), EC 2.6.1.17
   2-Oxoglutarate + N-Succinyl-LL-2,6-diaminoheptanedioate ⇌ L-Glutamate + N-Succinyl-2-L-amino-6-oxoheptanedioate  (cytosol)

8. dihydrodipicolinate synthase (DHDPS)
   Pyruvate + L-Aspartate 4-semialdehyde → H+ + 2 H2O + 2,3-Dihydrodipicolinate  (cytosol)

9. dihydrodipicolinate reductase (NADPH) (DHDPRy), EC 1.3.1.26
   H+ + NADPH + 2,3-Dihydrodipicolinate → NADP+ + 2,3,4,5-Tetrahydrodipicolinate  (cytosol)

10. tetrahydrodipicolinate succinylase (THDPS), EC 2.3.1.117
   H2O + 2,3,4,5-Tetrahydrodipicolinate + Succinyl-CoA → CoA + N-Succinyl-2-L-amino-6-oxoheptanedioate  (cytosol)